A KEGG organism pathway
Organism: Agrococcus phoenicis (Prokaryotes > Bacteria > Actinomycetota > Agrococcus)
Genes are placed on KEGG's reference pathway by orthology. The organism may not use every step.
Only part of this genome's gene assignments is listed here.

Reactions:
- dTMP => dTDP. ATP + dTMP <=> ADP + dTDP (R02094, EC 2.7.4.9). Catalysed by dTMP kinase: tmk (AA0Z99_00995).
- Hypoxanthine => IMP. IMP + Diphosphate <=> Hypoxanthine + 5-Phospho-alpha-D-ribose 1-diphosphate (R01132, EC 2.4.2.8). Catalysed by hypoxanthine phosphoribosyltransferase: hpt (AA0Z99_10135).
- Guanine => GMP. GMP + Diphosphate <=> Guanine + 5-Phospho-alpha-D-ribose 1-diphosphate (R01229, EC 2.4.2.8). Catalysed by hypoxanthine phosphoribosyltransferase: hpt.
- dUMP => dUDP. ATP + dUMP <=> ADP + dUDP (R02098, EC 2.7.4.9). Catalysed by dTMP kinase: tmk.
- Xanthine => Xanthosine 5'-phosphate. Xanthosine 5'-phosphate + Diphosphate <=> Xanthine + 5-Phospho-alpha-D-ribose 1-diphosphate (R02142, EC 2.4.2.8). Catalysed by hypoxanthine phosphoribosyltransferase: hpt.

The pathway described above: Nucleotide metabolism - Agrococcus phoenicis
KEGG pathway aphn01232
Class: Pathway map
